One subsystem of SRR9220006.asm1 (Gibbons-Lab/2021_microbiome_course_data), a genome-scale metabolic model of an organism or community that the file does not name: 6 reactions and 3 genes.
The model file names no subsystems; reactions are grouped by the subsystem or pathway that their identifiers have in BiGG, VMH, KEGG or MetaCyc, so a group may be only a fragment of its pathway.

- Cellobiose [extracellular space] + H+ [extracellular space] -> Cellobiose [cytosol] + H+ [cytosol]. CELBt2, encoded by k141_31_216.
- 2-Dehydro-3-deoxy-D-gluconate [extracellular space] + H+ [extracellular space] -> 2-Dehydro-3-deoxy-D-gluconate [cytosol] + H+ [cytosol]. 2-dehydro-3-deoxy-D-gluconate transport via proton symport, reversible, no gene assigned.
- Beta D-Galactose [extracellular space] + H+ [extracellular space] -> Beta D-Galactose [cytosol] + H+ [cytosol]. GALt2_3, encoded by k141_31_216.
- Alpha D-glucose [extracellular space] + H+ [extracellular space] -> Alpha D-glucose [cytosol] + H+ [cytosol]. GLCAt2, encoded by k141_31_216.
- H+ [extracellular space] + D-Sorbitol [extracellular space] -> H+ [cytosol] + D-Sorbitol [cytosol]. D sorbitol transport in via proton symport, encoded by k141_31_216 or k141_7_42.
- Uracil [extracellular space] + Xanthine [extracellular space] -> Uracil [cytosol] + Xanthine [cytosol]. XANt3, encoded by k141_31_342.

Genes: k141_31_216, k141_7_42, k141_31_342

Subsystem: Secondary transporters